One subsystem of universe_draft (cdanielmachado/carveme), a genome-scale metabolic model of an organism or community that the file does not name: 34 reactions.
The model file names no subsystems; reactions are grouped by the subsystem or pathway that their identifiers have in BiGG, VMH, KEGG or MetaCyc, so a group may be only a fragment of its pathway.

reaction | equation | compartment | EC | gene rule | PMID
Aspartate carbamoyltransferase, cytosol | L-Aspartate + Carbamoyl phosphate ⇌ N-Carbamoyl-L-aspartate + Phosphate | cytosol | 2.1.3.2 | - | -
Cytidylate kinase (CMP),nuclear | ATP + CMP ⇌ ADP + CDP | nucleus | 2.7.4.25 | - | -
DATP:uridine 5'-phosphotransferase | DATP + Uridine ⇌ DADP + H+ + UMP | cytosol | 2.7.1.48 | - | -
DATP:cytidine 5'-phosphotransferase | Cytidine + DATP ⇌ CMP + DADP + H+ | cytosol | 2.7.1.48 | - | -
DCTP:uridine 5'-phosphotransferase | DCTP + Uridine ⇌ DCDP + H+ + UMP | cytosol | 2.7.1.48 | - | -
DCTP:cytidine 5'-phosphotransferase | Cytidine + DCTP ⇌ CMP + DCDP + H+ | cytosol | 2.7.1.48 | - | -
DGTP:uridine 5'-phosphotransferase | DGTP + Uridine ⇌ DGDP + H+ + UMP | cytosol | 2.7.1.48 | - | -
DGTP:cytidine 5'-phosphotransferase | Cytidine + DGTP ⇌ CMP + DGDP + H+ | cytosol | 2.7.1.48 | - | -
DTTP:uridine 5'-phosphotransferase | DTTP + Uridine ⇌ DTDP + H+ + UMP | cytosol | 2.7.1.48 | - | -
DTDP phosphohydrolase | DTDP + H2O ⇌ DTMP + H+ + Phosphate | cytosol | 3.6.1.5 | - | -
Thymidylate synthase (FAD dependent) | DUMP + H+ + 5,10-Methylenetetrahydrofolate + NADPH ⇌ DTMP + NADP+ + 5,6,7,8-Tetrahydrofolate | cytosol | 2.1.1.148 | - | -
DTTP:cytidine 5'-phosphotransferase | Cytidine + DTTP ⇌ CMP + DTDP + H+ | cytosol | 2.7.1.48 | - | -
DUTP:uridine 5'-phosphotransferase | DUTP + Uridine ⇌ DUDP + H+ + UMP | cytosol | 2.7.1.48 | - | -
DUTP:cytidine 5'-phosphotransferase | Cytidine + DUTP ⇌ CMP + DUDP + H+ | cytosol | 2.7.1.48 | - | -
Uridine kinase (ITP:Uridine) | ITP + Uridine ⇌ H+ + IDP + UMP | cytosol | 2.7.1.48 | - | -
ITP:cytidine 5'-phosphotransferase | Cytidine + ITP ⇌ CMP + H+ + IDP | cytosol | 2.7.1.48 | - | -
Pyruvate kinase(5) | H+ + IDP + Phosphoenolpyruvate ⇌ ITP + Pyruvate | cytosol | 2.7.1.40 | - | -
UTP:uridine 5'-phosphotransferase | Uridine + UTP ⇌ H+ + UDP + UMP | cytosol | 2.7.1.48 | - | -
DCMP deaminase | DCMP + H+ + H2O ⇌ DUMP + Ammonium | cytosol | 3.5.4.12 | - | -
DCTP deaminase | CTP + H+ + H2O ⇌ Ammonium + UTP | cytosol | 3.5.4.13 | - | -
Nucleoside-triphosphatase (UTP) | H2O + UTP ⇌ H+ + Phosphate + UDP | cytosol | 3.6.1.5 | - | -
UTP:cytidine 5'-phosphotransferase | Cytidine + UTP ⇌ CMP + H+ + UDP | cytosol | 2.7.1.48 | - | -
Dihydropyrimidinase | 5,6-dihydrouracil + H2O ⇌ N-Carbamoyl-beta-alanine | cytosol | 3.5.2.2 | - | -
Beta-ureidopropionase | H+ + H2O + N-Carbamoyl-beta-alanine ⇌ Beta-Alanine + CO2 + Ammonium | cytosol | 3.5.1.6 | - | -
Deoxyuridine kinase (ATP:Deoxyuridine), mitochondrial | ATP + Deoxyuridine ⇌ ADP + H+ + DUMP | mitochondria | 2.7.1.21 | - | -
DUTP diphosphatase | H2O + DUTP ⇌ H+ + Diphosphate + DUMP | mitochondria | 3.6.1.23 | - | -
DUTP diphosphatase, nuclear | H2O + DUTP ⇌ DUMP + H+ + Diphosphate | nucleus | 3.6.1.23 | - | -
Hydrogen-carbonate:L-glutamine amido-ligase, mitochondria | 2 ATP + H2O + Bicarbonate + L-Glutamine ⇌ 2 ADP + L-Glutamate + 2 H+ + Phosphate + Carbamoyl phosphate | mitochondria | 6.3.5.5 | - | -
Aspartate carbamoyltransferase, mitochondria | L-Aspartate + Carbamoyl phosphate ⇌ Phosphate + N-Carbamoyl-L-aspartate | mitochondria | 2.1.3.2 | - | -
Dihydroorotase | N-Carbamoyl-L-aspartate ⇌ H2O + H+ + (S)-Dihydroorotate | mitochondria | 3.5.2.3 | - | -
Dihydroorotate oxidase, mitochondria | H+ + O2 + (S)-Dihydroorotate ⇌ Hydrogen peroxide + Orotate | mitochondria | 1.3.99.11 | - | -
Pyrimidine-nucleoside phosphorylase (cytosine) | Cytosine + Alpha-D-Ribose 1-phosphate ⇌ Cytidine + Phosphate | cytosol | 2.4.2.2 | - | -
Thioredoxin-disulfide reductase, chloroplast | H+ + NADPH + Oxidized thioredoxin ⇌ NADP+ + Reduced thioredoxin | chloroplast | 1.8.1.9 | - | -
Thymidine kinase (ATP:thymidine) | ATP + Thymidine ⇌ ADP + H+ + DTMP | mitochondria | 2.7.1.21 | - | -

Subsystem: Pyrimidine metabolism